1235829.3 (emmamglass/PATHGENN): Transport
Organism: Streptococcus pyogenes A20
40 reactions.
The model file names no subsystems; reactions are grouped by the subsystem or pathway that their identifiers have in BiGG, VMH, KEGG or MetaCyc, so a group may be only a fragment of its pathway.

1. Nonpolar-Amino-Acid-Transporting Atpase (rxn18585_c), EC 3.6.3.22
   H2O [extracellular] + L-Tryptophan [extracellular] + ATP [cytosol] -> L-Tryptophan [cytosol] + ADP [cytosol] + Phosphate [cytosol] + H+ [cytosol]

2. Folate Transport (Plasma Membrane) (rxn29888_c)
   Folate [extracellular] <-> Folate [cytosol]

3. Cotransport of L-cysteine and H+ (rxn47074_c)
   2 H+ [extracellular] + 2 L-Cysteine [extracellular] <-> 2 H+ [cytosol] + 2 L-Cysteine [cytosol]

4. L-Valine Transport In Via Sodium Symport (rxn05242_c)
   L-Valine [extracellular] + Na+ [extracellular] <-> L-Valine [cytosol] + Na+ [cytosol]

5. Cotransport of L-histidine and H+ (rxn44825_c)
   2 L-Histidine [extracellular] + 2 H+ [extracellular] <-> 2 H+ [cytosol] + 2 L-Histidine [cytosol]

6. Cotransport of L-leucine and H+ (rxn46214_c)
   2 L-Leucine [extracellular] + 2 H+ [extracellular] <-> 2 H+ [cytosol] + 2 L-Leucine [cytosol]

7. Biotin ABC transporter (rxn05223_c)
   BIOT [extracellular] + H2O [extracellular] + ATP [cytosol] -> ADP [cytosol] + Phosphate [cytosol] + H+ [cytosol] + BIOT [cytosol]

8. Rxnbwi-115367.Ce (rxn05166_c)
   Co2+ [extracellular] + H2O [extracellular] + ATP [cytosol] <-> ADP [cytosol] + Phosphate [cytosol] + H+ [cytosol] + Co2+ [cytosol]

9. calcium efflux  via ABC system (rxn05513_c), EC 3.6.3.-, 3.6.3.8, 7.2.2.h
   Ca2+ [extracellular] + H2O [extracellular] + ATP [cytosol] <-> Ca2+ [cytosol] + ADP [cytosol] + Phosphate [cytosol] + H+ [cytosol]

10. Mg2+-Importing Atpase (rxn08924_c), EC 3.6.3.2, 7.2.2.m
   H2O [extracellular] + ATP [cytosol] + Mg [extracellular] -> Mg [cytosol] + ADP [cytosol] + Phosphate [cytosol] + H+ [cytosol]

11. MAN6P transport in/out via proton symport (rxn05676_c)
   D-mannose-6-phosphate [extracellular] + H+ [extracellular] <-> H+ [cytosol] + D-mannose-6-phosphate [cytosol]

12. Mannose-6-phosphate transport via phosphate antiport (rxn10187_c)
   2 Phosphate [extracellular] + D-mannose-6-phosphate [extracellular] <-> 2 Phosphate [cytosol] + D-mannose-6-phosphate [cytosol]

13. Trans-Rxnavi-26433.Ce.Brachyexp.2-Deoxyribose_2-Deoxyribose (rxn29369_c)
   Thyminose [extracellular] <-> Thyminose [cytosol]

14. inosine transport via diffusion (extracellular to periplasm) (rxn08754_c)
   Inosine [extracellular] <-> Inosine [cytosol]

15. Light_rxn_1 (rxn31584_c)
   2 NADPH [cytosol] + O2 [cytosol] + 14 H+ [cytosol] -> 2 H2O [extracellular] + 2 NADP [cytosol] + 12 H+ [extracellular]

16. Cotransport of L-phenylalanine and H+ (rxn40745_c)
   2 L-Phenylalanine [extracellular] + 2 H+ [extracellular] <-> 2 L-Phenylalanine [cytosol] + 2 H+ [cytosol]

17. deoxyuridine transport via diffusion (extracellular to periplasm) (rxn08377_c)
   Deoxyuridine [extracellular] <-> Deoxyuridine [cytosol]

18. Monosaccharide-Transporting Atpase (rxn05549_c), EC 3.6.3.17
   Thyminose [extracellular] + H2O [extracellular] + ATP [cytosol] -> ADP [cytosol] + Phosphate [cytosol] + H+ [cytosol] + Thyminose [cytosol]

19. sulfate transport via sodium symport (rxn12811_c)
   Sulfate [extracellular] + 2 Na+ [extracellular] <-> Sulfate [cytosol] + 2 Na+ [cytosol]

20. sulfate transport in via proton symport (rxn05651_c), EC 2.A.53.-.-
   Sulfate [extracellular] + H+ [extracellular] <-> Sulfate [cytosol] + H+ [cytosol]

21. L-proline transport via diffusion (extracellular to periplasm) (rxn09193_c)
   L-Proline [extracellular] <-> L-Proline [cytosol]

22. Thiamine Transport Via Abc System (rxn05177_c), EC 7.6.2.p
   Thiamin [extracellular] + H2O [extracellular] + ATP [cytosol] -> ADP [cytosol] + Phosphate [cytosol] + H+ [cytosol] + Thiamin [cytosol]

23. L-tyrosine transport via diffusion (extracellular to periplasm) (rxn09339_c)
   L-Tyrosine [extracellular] <-> L-Tyrosine [cytosol]

24. Cotransport of L-methionine and H+ (rxn47471_c)
   2 L-Methionine [extracellular] + 2 H+ [extracellular] <-> 2 L-Methionine [cytosol] + 2 H+ [cytosol]

25. Riboflavin permease (rxn05224_c)
   Riboflavin [extracellular] <-> Riboflavin [cytosol]

26. Abc-Type Manganese Permease Complex (rxn05149_c), EC 3.6.3.35, 3.A.1.15.-, 7.2.2.c
   Mn2+ [extracellular] + H2O [extracellular] + ATP [cytosol] <-> Mn2+ [cytosol] + ADP [cytosol] + Phosphate [cytosol] + H+ [cytosol]

27. deoxyadenosine transport via diffusion (extracellular to periplasm) (rxn08293_c)
   Deoxyadenosine [extracellular] <-> Deoxyadenosine [cytosol]

28. Nicotinamide Transport (rxn10867_c)
   Nicotinamide [extracellular] <-> Nicotinamide [cytosol]

29. - (rxn31793_c)
   Carbamate [extracellular] <-> Carbamate [cytosol]

30. Vitamin B6 Transport (Plasma Membrane) (rxn13097_c)
   Pyridoxol [extracellular] <-> Pyridoxol [cytosol]

31. Chloride/Proton Antiport (rxn08233_c)
   2 Cl- [extracellular] + H+ [extracellular] <-> H+ [cytosol] + 2 Cl- [cytosol]

32. Trans-Rxnbwi-115362.Ce.Maizeexp.Asn_Asn (rxn05220_c)
   L-Asparagine [extracellular] <-> L-Asparagine [cytosol]

33. L-Lysine Transport Out Via Proton Antiport Reversible (rxn05305_c)
   L-Lysine [extracellular] + H+ [extracellular] <-> L-Lysine [cytosol] + H+ [cytosol]

34. L-threonine transport via diffusion (extracellular to periplasm) (rxn09307_c)
   L-Threonine [extracellular] <-> L-Threonine [cytosol]

35. L-Isoleucine Transport In Via Sodium Symport (rxn05241_c)
   L-Isoleucine [extracellular] + Na+ [extracellular] <-> L-Isoleucine [cytosol] + Na+ [cytosol]

36. aspartate-glutamate peroxisomal shuttle (rxn09865_c)
   L-Glutamate [extracellular] + L-Aspartate [extracellular] <-> L-Glutamate [cytosol] + L-Aspartate [cytosol]

37. sodium independent glutamine/arginine exchange (rxn27379_c)
   L-Arginine [extracellular] + L-Glutamine [extracellular] <-> L-Arginine [cytosol] + L-Glutamine [cytosol]

38. Cotransport of L-alanine and H+ (rxn47859_c)
   2 L-Alanine [extracellular] + 2 H+ [extracellular] <-> 2 L-Alanine [cytosol] + 2 H+ [cytosol]

39. Cotransport of L-serine and H+ (rxn42988_c)
   2 L-Serine [extracellular] + 2 H+ [extracellular] <-> 2 L-Serine [cytosol] + 2 H+ [cytosol]

40. Cotransport of L-glycine and H+ (rxn42058_c)
   2 Glycine [extracellular] + 2 H+ [extracellular] <-> 2 Glycine [cytosol] + 2 H+ [cytosol]